Ubiquinone and other terpenoid-quinone biosynthesis in Vibrio mimicus MB451
Subsystem of 675806.3 (emmamglass/ProbioticsAndWomensHealth), a genome-scale metabolic model of Vibrio mimicus MB451. It holds 33 reactions and 39 genes.
The model file names no subsystems; reactions are grouped by the subsystem or pathway that their identifiers have in BiGG, VMH, KEGG or MetaCyc, so a group may be only a fragment of its pathway.
Identifiers like plul:FOB45_11050 are KEGG genes, often of other species, which seem to stand in for this genome's matching genes.

1. 4-Hydroxybenzoyl-CoA hydrolase, EC 3.1.2.23
   4-Hydroxybenzoyl-CoA + H2O → 4-Hydroxybenzoate + CoA + H+  (cytosol)
   Genes: plul:FOB45_11050 or lap:ACP90_18540

2. All-Trans-Octaprenyl-Diphosphate:4-Hydroxybenzoate 3-Octaprenyltransferase, EC 2.5.1.-, 2.5.1.39
   Farnesylfarnesylgeraniol + 4-Hydroxybenzoate → 3-Octaprenyl-4-hydroxybenzoate + PPi + H+  (cytosol)
   Genes: vmi:AL543_09035

3. Polyisopentenylpyrolinate:4-hydroxybenzoate nonaprenyltransferase, EC 2.5.1.-, 2.5.1.39
   Polyprenyl diphosphate + 4-Hydroxybenzoate ⇌ PPi + H+ + 4-Hydroxy-3-polyprenylbenzoate  (cytosol)
   Genes: vmi:AL543_09035

4. 4-hydroxy-3-polyprenylbenzoate carboxy-lyase, EC 4.1.1.-
   2-Polyprenylphenol + CO2 ⇌ 4-Hydroxy-3-polyprenylbenzoate + H+  (cytosol)
   Genes: vmi:AL543_10565 or vmi:AL543_07570

5. chorismate pyruvate-lyase (4-hydroxybenzoate-forming), EC 4.1.3.40
   Chorismate → Pyruvate + 4-Hydroxybenzoate  (cytosol)
   Genes: vmi:AL543_09030

6. S-Adenosyl-L-Methione:Demethylmenaquinone Methyltransferase, EC 2.1.1.163
   2dmmq7 + S-Adenosyl-L-methionine ⇌ S-Adenosyl-homocysteine + H+ + mql7  (cytosol)
   Genes: vmi:AL543_09085 or din:Selin_2007

7. R05614, EC 2.1.1.64
   2-Octaprenyl-3-methyl-5-hydroxy-6-methoxy-1,4-benzoquinone + S-Adenosyl-L-methionine ⇌ Ubiquinone-8 + S-Adenosyl-homocysteine + 3 H+  (cytosol)
   Genes: vmi:AL543_15585 or bhan:CGC63_11090 or dti:Desti_4723 or muc:MuYL_4892 or mme:Marme_1462 or kon:CONE_0676 or rbm:TEF_17220 or byl:A4V09_09960

8. S-Adenosyl-L-Methionine:3-(All-Trans-Octaprenyl)Benzene-1,2-Diol 2-O-Methyltransferase, EC 2.1.1.222
   2-Octaprenyl-6-hydroxyphenol + S-Adenosyl-L-methionine ⇌ 2-Octaprenyl-6-methoxyphenol + S-Adenosyl-homocysteine + H+  (cytosol)
   Genes: vmi:AL543_15585 or bhan:CGC63_11090 or dti:Desti_4723 or muc:MuYL_4892 or mme:Marme_1462 or kon:CONE_0676 or rbm:TEF_17220 or byl:A4V09_09960

9. S-Adenosyl-L-Methionine:3-Polyprenylcatechol 1-O-Methyltransferase;, EC 2.1.1.-, 2.1.1.222
   3-Polyprenylcatechol + S-Adenosyl-L-methionine ⇌ 2-Polyprenyl-6-methoxyphenol + S-Adenosyl-homocysteine + H+  (cytosol)
   Genes: vmi:AL543_15585 or bhan:CGC63_11090 or dti:Desti_4723 or muc:MuYL_4892 or mme:Marme_1462 or kon:CONE_0676 or rbm:TEF_17220 or byl:A4V09_09960

10. R08781, EC 2.1.1.114, 2.1.1.64
   2-Polyprenyl-3-methyl-5-hydroxy-6-methoxy-1,4-benzoquinone + S-Adenosyl-L-methionine ⇌ Q + S-Adenosyl-homocysteine  (cytosol)
   Genes: vmi:AL543_15585 or bhan:CGC63_11090 or dti:Desti_4723 or muc:MuYL_4892 or mme:Marme_1462 or kon:CONE_0676 or rbm:TEF_17220 or byl:A4V09_09960

11. R08774, EC 2.1.1.201
   2-Polyprenyl-6-methoxy-1,4-benzoquinone + S-Adenosyl-L-methionine ⇌ 2-Polyprenyl-3-methyl-6-methoxy-1,4-benzoquinone + S-Adenosyl-homocysteine + H+  (cytosol)
   Genes: vmi:AL543_09085 or din:Selin_2007

12. S-adenosyl-L-methione:demethylmenaquinol methyltransferase, EC 2.1.1.163
   Demethylmenaquinol + S-Adenosyl-L-methionine ⇌ S-Adenosyl-homocysteine + H+ + Menaquinol  (cytosol)
   Genes: vmi:AL543_09085 or din:Selin_2007

13. Nadh:Menaquinone Oxidoreductase, EC 1.6.5.2
   mql7 + NADH + H+ ⇌ Menaquinol + NAD  (cytosol)
   Genes: cbut:ATN24_14650 or tcx:Tcr_1013 or vmi:AL543_00970 or bcz:BCE33L3128 or esj:SJ05684_b55300 or vmi:AL543_20105

14. R08775, EC 1.14.13.-
   NADPH + O2 + 2-Polyprenyl-3-methyl-6-methoxy-1,4-benzoquinone ⇌ 2-Polyprenyl-3-methyl-5-hydroxy-6-methoxy-1,4-benzoquinone + H2O + NADP  (cytosol)
   Genes: vmi:AL543_13950

15. R08773, EC 1.14.13.-
   O2 + 2-Polyprenyl-6-methoxyphenol ⇌ 2-Polyprenyl-6-methoxy-1,4-benzoquinone + H2O  (cytosol)
   Genes: vmi:AL543_07190

16. rxn03397_c, EC 2.1.1.201
   2-Octaprenyl-6-methoxy-1,4-benzoquinone + S-Adenosyl-L-methionine → 2-Octaprenyl-3-methyl-6-methoxy-1,4-benzoquinone + S-Adenosyl-homocysteine + H+  (cytosol)
   Genes: vmi:AL543_09085 or din:Selin_2007

17. 2-Octaprenyl-3-Methyl-6-Methoxy-1,4-Benzoquinone ,Nadph2:Oxygen Oxidoreductase, EC 1.14.13.-
   NADPH + O2 + 3 H+ + 2-Octaprenyl-3-methyl-6-methoxy-1,4-benzoquinone → 2-Octaprenyl-3-methyl-5-hydroxy-6-methoxy-1,4-benzoquinone + H2O + NADP  (cytosol)
   Genes: vmi:AL543_13950

18. Tyrosine Transaminase, EC 2.6.1.1, 2.6.1.5, 2.6.1.57
   L-Tyrosine + 2-Oxoglutarate ⇌ L-Glutamate + p-hydroxyphenylpyruvate  (cytosol)
   Genes: vmi:AL543_04725 or vmi:AL543_15815 or vcl:VCLMA_A0988

19. 4-Hydroxyphenylpyruvate-Dioxygenase-Rxn.E, EC 1.13.11.27
   O2 + p-hydroxyphenylpyruvate → Homogentisate + CO2  (cytosol)
   Genes: vmi:AL543_16075

20. rxn03394, EC 1.14.13.-
   2-Octaprenylphenol + NADPH + O2 + H+ → 2-Octaprenyl-6-hydroxyphenol + H2O + NADP  (cytosol)
   Genes: vmi:AL543_07185

21. 2-polyprenylphenol,NADPH:oxygen oxidoreductase (6-hydroxylating)
   NADPH + O2 + H+ + 2-Polyprenylphenol ⇌ H2O + NADP + 3-Polyprenylcatechol  (cytosol)
   Genes: vmi:AL543_07185

22. RXN-2562, EC 2.1.1.95
   delta-Tocopherol + S-Adenosyl-L-methionine → beta-Tocopherol + S-Adenosyl-homocysteine + H+  (cytosol)
   Genes: tmc:LMI_3088

23. S-adenosyl-L-methionine:gamma-tocopherol 5-O-methyltransferase, EC 2.1.1.95
   gamma-Tocopherol + S-Adenosyl-L-methionine → Vitamin E + S-Adenosyl-homocysteine + H+  (cytosol)
   Genes: tmc:LMI_3088

24. R08588, EC 1.21.-.-
   Dehypoxanthine futalosine → Cyclic de-hypoxanthine futalosine + 2 H+  (cytosol)
   Genes: tts:Ththe16_1102

25. Menf, EC 5.4.4.2, 5.4.99.6
   Chorismate ⇌ Isochorismate  (cytosol)
   Genes: vmi:AL543_19150

26. Sephchc Synthase, EC 2.2.1.9
   Isochorismate + 2-Oxoglutarate + H+ → CO2 + 2-Succinyl-5-enolpyruvyl-6-hydroxy-3-cyclohexene-1-carboxylate  (cytosol)
   Genes: vmi:AL543_19145

27. 5-Enolpyruvoyl-6-Hydroxy-2-Succinylcyclohex-3-Ene-1-Carboxylate Pyruvate-Lyase [(1R,6R)-6-Hydroxy-2-Succinylcyclohexa-2,4-Diene-1-Carboxylate-Forming], EC 4.2.99.20
   2-Succinyl-5-enolpyruvyl-6-hydroxy-3-cyclohexene-1-carboxylate → SHCHC + Pyruvate  (cytosol)
   Genes: vmi:AL543_19140

28. (1R,6R)-6-hydroxy-2-succinylcyclohexa-2,4-diene-1-carboxylate hydrolyase (2-succinylbenzoate-forming), EC 4.2.1.113
   SHCHC → Succinylbenzoate + H2O  (cytosol)
   Genes: vmi:AL543_19130

29. O-Succinylbenzoate:CoA ligase (AMP-forming), EC 6.2.1.26
   Succinylbenzoate + ATP + CoA → Succinylbenzoyl-CoA + PPi + AMP + H+  (cytosol)
   Genes: vmi:AL543_19125

30. Naphthoate Synthase, EC 4.1.3.36
   Succinylbenzoyl-CoA + H+ ⇌ 1,4-Dihydroxy-2-naphthoyl-CoA + H2O  (cytosol)
   Genes: vcs:MS6_1730

31. 1,4-dihydroxy-2-naphthoyl-CoA hydrolase, EC 3.1.2.28
   H2O + 1,4-Dihydroxy-2-naphthoyl-CoA → CoA + H+ + 1-4-Dihydroxy-2-naphthoate  (cytosol)
   Genes: vmi:AL543_04230

32. rxn04673, EC 2.5.1.-
   1-4-Dihydroxy-2-naphthoate + Phytyl diphosphate → Demethylphylloquinone + CO2 + PPi + 2 H+  (cytosol)
   Genes: vmi:AL543_08210

33. rxn04674, EC 2.1.1.163
   Demethylphylloquinone + S-Adenosyl-L-methionine → Vitamin K1 + S-Adenosyl-homocysteine + H+  (cytosol)
   Genes: vmi:AL543_09085 or din:Selin_2007